A KEGG organism pathway
Organism: Burkholderia thailandensis E264 (Prokaryotes > Bacteria > Betaproteobacteria > Burkholderia)
The steps and any description are KEGG's general ones. This genome's genes are matched to them by orthology.

Reaction sequence 1:
1) Acetyl-CoA + Oxaloacetate <=> Citrate. Citrate + CoA <=> Acetyl-CoA + H2O + Oxaloacetate (R00351, EC 2.3.3.1, 2.3.3.5). Catalysed by citrate synthase: BTH_I0753, gltA (BTH_II0665); 2-methylcitrate synthase: BTH_II2188.
2) Citrate <=> Isocitrate. Citrate <=> cis-Aconitate + H2O (R01325, EC 4.2.1.3). Catalysed by aconitate hydratase: acnA (BTH_II0654). Then: Isocitrate <=> cis-Aconitate + H2O (R01900, EC 4.2.1.3). Catalysed by aconitate hydratase: acnA. Alternatively: Citrate <=> Isocitrate (R01324, EC 4.2.1.3). Catalysed by aconitate hydratase: acnA.
3) Isocitrate => 2-Oxoglutarate. Isocitrate + NADP+ <=> Oxalosuccinate + NADPH + H+ (R01899, EC 1.1.1.42). Catalysed by isocitrate dehydrogenase: icd (BTH_I0759). Then: Oxalosuccinate <=> 2-Oxoglutarate + CO2 (R00268, EC 1.1.1.42). Catalysed by isocitrate dehydrogenase: icd. Alternatively: Isocitrate + NADP+ <=> 2-Oxoglutarate + CO2 + NADPH + H+ (R00267, EC 1.1.1.42). Catalysed by isocitrate dehydrogenase: icd.
4) 2-Oxoglutarate + Enzyme N6-(lipoyl)lysine => [Dihydrolipoyllysine-residue succinyltransferase] S-succinyldihydrolipoyllysine. 2-Oxoglutarate + Thiamin diphosphate <=> 3-Carboxy-1-hydroxypropyl-ThPP + CO2 (R00621, EC 1.2.4.2). Catalysed by 2-oxoglutarate dehydrogenase E1 component: sucA (BTH_I2556). Then: 3-Carboxy-1-hydroxypropyl-ThPP + Enzyme N6-(lipoyl)lysine <=> [Dihydrolipoyllysine-residue succinyltransferase] S-succinyldihydrolipoyllysine + Thiamin diphosphate (R03316, EC 1.2.4.2). Catalysed by 2-oxoglutarate dehydrogenase E1 component: sucA. Alternatively: 2-Oxoglutarate + Enzyme N6-(lipoyl)lysine <=> [Dihydrolipoyllysine-residue succinyltransferase] S-succinyldihydrolipoyllysine + CO2 (R01700, EC 1.2.4.2). Catalysed by 2-oxoglutarate dehydrogenase E1 component: sucA.
5) [Dihydrolipoyllysine-residue succinyltransferase] S-succinyldihydrolipoyllysine <=> Succinyl-CoA + Enzyme N6-(dihydrolipoyl)lysine. Succinyl-CoA + Enzyme N6-(dihydrolipoyl)lysine <=> CoA + [Dihydrolipoyllysine-residue succinyltransferase] S-succinyldihydrolipoyllysine (R02570, EC 2.3.1.61). Catalysed by 2-oxoglutarate dehydrogenase E2 component (dihydrolipoamide succinyltransferase): sucB (BTH_I2555).
6) Enzyme N6-(dihydrolipoyl)lysine <=> Enzyme N6-(lipoyl)lysine. Enzyme N6-(dihydrolipoyl)lysine + NAD+ <=> Enzyme N6-(lipoyl)lysine + NADH + H+ (R07618, EC 1.8.1.4). Catalysed by dihydrolipoyl dehydrogenase: BTH_I1866, lpdA-1 (BTH_I2554), lpdA-2 (BTH_II2301).
7) Succinyl-CoA <=> Succinate. ATP + Succinate + CoA <=> ADP + Orthophosphate + Succinyl-CoA (R00405, EC 6.2.1.5). Catalysed by succinyl-CoA synthetase alpha subunit: BTH_I0647; succinyl-CoA synthetase beta subunit: BTH_I0646. Alternatively: Succinyl-CoA + Acetate <=> Acetyl-CoA + Succinate (R10343, EC 2.8.3.18). Catalysed by succinyl-CoA:acetate CoA-transferase: BTH_II1903.
8) Succinate <=> Fumarate. Quinone + Succinate <=> Hydroquinone + Fumarate (R02164, EC 1.3.5.1). Catalysed by succinate dehydrogenase flavoprotein subunit: sdhA (BTH_II0662); succinate dehydrogenase iron-sulfur subunit: BTH_II0362, BTH_II0663; succinate dehydrogenase cytochrome b subunit: BTH_II0660; succinate dehydrogenase membrane anchor subunit: BTH_II0661.
9) Fumarate <=> (S)-Malate. (S)-Malate <=> Fumarate + H2O (R01082, EC 4.2.1.2). Catalysed by fumarate hydratase, class I: BTH_II2020; fumarate hydratase, class II: BTH_I1685.
10) (S)-Malate <=> Oxaloacetate. (S)-Malate + NAD+ <=> Oxaloacetate + NADH + H+ (R00342, EC 1.1.1.37). Catalysed by malate dehydrogenase: BTH_II0658, BTH_II1617.

Reaction sequence 2:
1) Pyruvate + Thiamin diphosphate => 2-(alpha-Hydroxyethyl)thiamine diphosphate. Pyruvate + Thiamin diphosphate <=> 2-(alpha-Hydroxyethyl)thiamine diphosphate + CO2 (R00014, EC 1.2.4.1). Catalysed by pyruvate dehydrogenase E1 component subunit alpha: BTH_II0928; pyruvate dehydrogenase E1 component subunit beta: BTH_II0929; pyruvate dehydrogenase E1 component: BTH_I1864, BTH_II0670.
2) 2-(alpha-Hydroxyethyl)thiamine diphosphate + Enzyme N6-(lipoyl)lysine <=> [Dihydrolipoyllysine-residue acetyltransferase] S-acetyldihydrolipoyllysine + Thiamin diphosphate (R03270, EC 1.2.4.1). Catalysed by pyruvate dehydrogenase E1 component subunit alpha: BTH_II0928; pyruvate dehydrogenase E1 component subunit beta: BTH_II0929; pyruvate dehydrogenase E1 component: BTH_I1864, BTH_II0670.
3) [Dihydrolipoyllysine-residue acetyltransferase] S-acetyldihydrolipoyllysine <=> Acetyl-CoA + Enzyme N6-(dihydrolipoyl)lysine. Acetyl-CoA + Enzyme N6-(dihydrolipoyl)lysine <=> CoA + [Dihydrolipoyllysine-residue acetyltransferase] S-acetyldihydrolipoyllysine (R02569, EC 2.3.1.12). Catalysed by pyruvate dehydrogenase E2 component (dihydrolipoyllysine-residue acetyltransferase): aceF (BTH_I1865), BTH_II0930.
Alternative to steps 1-3: Pyruvate => Acetyl-CoA. Pyruvate + CoA + NAD+ <=> Acetyl-CoA + CO2 + NADH + H+ (R00209, EC 1.2.1.104). Catalysed by pyruvate dehydrogenase E1 component subunit alpha: BTH_II0928; pyruvate dehydrogenase E1 component subunit beta: BTH_II0929; pyruvate dehydrogenase E1 component: BTH_I1864, BTH_II0670; dihydrolipoyl dehydrogenase: BTH_I1866, lpdA-1, lpdA-2; pyruvate dehydrogenase E2 component (dihydrolipoyllysine-residue acetyltransferase): aceF, BTH_II0930.
4) Enzyme N6-(dihydrolipoyl)lysine <=> Enzyme N6-(lipoyl)lysine. Reaction R07618 (BTH_I1866, lpdA-1, lpdA-2), as in step 6 of reaction sequence 1.

Further reactions:
Oxaloacetate => Phosphoenolpyruvate. GTP + Oxaloacetate <=> GDP + Phosphoenolpyruvate + CO2 (R00431, EC 4.1.1.32). Catalysed by phosphoenolpyruvate carboxykinase (GTP): BTH_I2808.
Oxaloacetate => Phosphoenolpyruvate. ITP + Oxaloacetate <=> IDP + Phosphoenolpyruvate + CO2 (R00726, EC 4.1.1.32). Catalysed by phosphoenolpyruvate carboxykinase (GTP): BTH_I2808.

Name of this pathway: Citrate cycle (TCA cycle) - Burkholderia thailandensis E264
KEGG pathway bte00020
Class: Metabolism > Carbohydrate metabolism

The citrate cycle (TCA cycle, Krebs cycle) is an important aerobic pathway for the final steps of the oxidation of carbohydrates and fatty acids. The cycle starts with acetyl-CoA, the activated form of acetate, derived from glycolysis and pyruvate oxidation for carbohydrates and from beta oxidation of fatty acids. The two-carbon acetyl group in acetyl-CoA is transferred to the four-carbon compound of oxaloacetate to form the six-carbon compound of citrate. In a series of reactions two carbons in citrate are oxidized to CO2 and the reaction pathway supplies NADH for use in the oxidative phosphorylation and other metabolic processes. The pathway also supplies important precursor metabolites including 2-oxoglutarate. At the end of the cycle the remaining four-carbon part is transformed back to oxaloacetate. According to the genome sequence data, many organisms seem to lack genes for the full cycle, but contain genes for specific segments.

Modules complete in this genome:
Citrate cycle, first carbon oxidation, oxaloacetate => 2-oxoglutarate (M00010)
Citrate cycle, second carbon oxidation, 2-oxoglutarate => oxaloacetate (M00011)
Gluconeogenesis, oxaloacetate => fructose-6P (M00003)
Citrate cycle (TCA cycle, Krebs cycle) (M00009)
Pyruvate oxidation, pyruvate => acetyl-CoA (M00307)
Methylcitrate cycle (M00982)
